Bacteroides thetaiotaomicron VPI-5482 (ModelSEED/ProjectNotebooks): Butanoate metabolism
Organism: Bacteroides thetaiotaomicron
3 reactions and 5 genes.
The model file names no subsystems; reactions are grouped by the subsystem or pathway that their identifiers have in BiGG, VMH, KEGG or MetaCyc, so a group may be only a fragment of its pathway.

1. acetoin dehydrogenase complex
   ACTN + NAD + CoA <-> Acetaldehyde + Acetyl-CoA + NADH + H+  (cytosol)
   Genes: BT_0311 and BT_0309 and BT_0312

2. HCO3 equilibration reaction, EC 4.2.1.1
   H2CO3 + H+ <-> H2O + CO2  (cytosol)
   Genes: BT_1681

3. Phosphate butyryltransferase, EC 2.3.1.19
   Butyryl-CoA + Phosphate <-> CoA + Butanoylphosphate  (cytosol)
   Genes: BT_2551

Genes: BT_0311, BT_0309, BT_0312, BT_1681, BT_2551